modelXML (gzelixir/AlgorithmMarket): Transport
Organism: an organism or community that the file does not name
51 reactions and 54 genes.

- H2O [cytoplasm] + ATP [cytoplasm] + arsenite [cytoplasm] -> H+ [cytoplasm] + Phosphate [cytoplasm] + ADP [cytoplasm] + arsenite [extracellular]. Arsenite-transporting ATPase (EC 3.6.3.16), encoded by A2186 or A0998.
- CO2 [extracellular] <-> CO2 [cytoplasm]. CO2 transport out via diffusion, no gene assigned.
- Fe3+ [extracellular] -> Fe3+ [cytoplasm]. iron (III) transport, no gene assigned.
- Formate [extracellular] <-> Formate [cytoplasm]. formate transport via diffusion, no gene assigned.
- H2O [cytoplasm] + ATP [cytoplasm] + L-Glutamine [extracellular] -> H+ [cytoplasm] + Phosphate [cytoplasm] + ADP [cytoplasm] + L-Glutamine [cytoplasm]. L-glutamine transport via ABC system, encoded by A2179.
- Glycerol [cytoplasm] <-> Glycerol [extracellular]. glycerol transport in/out via diffusion reversible, no gene assigned.
- H2O [extracellular] <-> H2O [cytoplasm]. H2O transport via diffusion, no gene assigned.
- H2 [cytoplasm] <-> H2 [extracellular]. hydrogen transport, no gene assigned.
- Bicarbonate [extracellular] + Sodium [extracellular] -> Bicarbonate [cytoplasm] + Sodium [cytoplasm]. Sodium dependent bicarbonate transport, encoded by A0470 or A2371.
- H+ [extracellular] + K+ [extracellular] -> H+ [cytoplasm] + K+ [cytoplasm]. potassium irreversible transport via proton symporter, encoded by A2267.
- H2O [cytoplasm] + ATP [cytoplasm] + K+ [extracellular] -> Phosphate [cytoplasm] + ADP [cytoplasm] + H+ [cytoplasm] + K+ [cytoplasm]. H+/K+-exchanging ATPase (EC 3.6.3.12), encoded by G0059 and G0055 and G0060.
- Mg [cytoplasm] <-> Mg [extracellular]. magnesium transport in/out via permease (no H+), no gene assigned.
- H2O [cytoplasm] + ATP [cytoplasm] + Mn2+ [extracellular] -> H+ [cytoplasm] + Phosphate [cytoplasm] + ADP [cytoplasm] + Mn2+ [cytoplasm]. manganese transport via ABC system (EC 3.6.3.35), encoded by A1734 and A1733 and A1735.
- H2O [cytoplasm] + ATP [cytoplasm] + Molybdate [extracellular] -> H+ [cytoplasm] + Phosphate [cytoplasm] + ADP [cytoplasm] + Molybdate [cytoplasm]. molybdate transport via ABC system, encoded by A1370.
- H+ [extracellular] + Sodium [cytoplasm] -> H+ [cytoplasm] + Sodium [extracellular]. sodium transport out via proton antiport, encoded by A0577 or A0283 or A2297 or A0227 or A1003 or A2372.
- Ammonium [extracellular] <-> Ammonium [cytoplasm]. ammonium transport via diffusion, encoded by A2754 or A1070 or A2208.
- H+ [extracellular] + Nitrite [extracellular] <-> H+ [cytoplasm] + Nitrite [cytoplasm]. nitrite transport in via proton symport, reversible, encoded by A1313.
- H+ [extracellular] + Nitrate [extracellular] <-> H+ [cytoplasm] + Nitrate [cytoplasm]. nitrate transport in via proton symport, encoded by A1313.
- O2 [extracellular] <-> O2 [cytoplasm]. O2 transport in via diffusion, no gene assigned.
- H2O [cytoplasm] + ATP [cytoplasm] + Phosphate [extracellular] -> H+ [cytoplasm] + 2 Phosphate [cytoplasm] + ADP [cytoplasm]. phosphate transport via ABC system (EC 3.6.3.27), encoded by (A1364 or A2284) and A2286 and A2285 and A1895.
- H+ [extracellular] + Sulfate [extracellular] -> H+ [cytoplasm] + Sulfate [cytoplasm]. sulfate transport in via proton symport, encoded by A2424.
- H2O [cytoplasm] + ATP [cytoplasm] + Sulfate [extracellular] -> H+ [cytoplasm] + Phosphate [cytoplasm] + ADP [cytoplasm] + Sulfate [cytoplasm]. sulfate transport via ABC system (EC 3.6.3.25), encoded by A0799 and A0795 and A0797 and A0798.
- ATP [cytoplasm] + Cu2+ [extracellular] + H2O [cytoplasm] -> ADP [cytoplasm] + Cu2+ [cytoplasm] + H+ [cytoplasm] + Phosphate [cytoplasm]. Copper export via ATPase (EC 3.6.3.4), encoded by A2318 or A2610.
- ATP [cytoplasm] + Fe3+ [extracellular] + H2O [cytoplasm] -> ADP [cytoplasm] + Fe3+ [cytoplasm] + H+ [cytoplasm] + Phosphate [cytoplasm]. iron (III) transport via ABC system (EC 3.6.3.-), encoded by (A2507 or G0113) and (A1381 or G0114) and (A0871 or G0115).
- ATP [cytoplasm] + Sodium [extracellular] + H2O [cytoplasm] -> ADP [cytoplasm] + Sodium [cytoplasm] + H+ [cytoplasm] + Phosphate [cytoplasm]. Na+-transporting two-sector ATPase (EC 3.6.3.15), encoded by G0146 and G0147.
- ATP [cytoplasm] + H2O [cytoplasm] + Nitrate [extracellular] -> ADP [cytoplasm] + H+ [cytoplasm] + Phosphate [cytoplasm] + Nitrate [cytoplasm]. Nitrate transport via ABC system (EC 3.6.3.26), encoded by G0014 and G0015 and G0016.
- ATP [cytoplasm] + H2O [cytoplasm] + Zn2+ [extracellular] -> ADP [cytoplasm] + H+ [cytoplasm] + Phosphate [cytoplasm] + Zn2+ [cytoplasm]. zinc transport in via ABC system (EC 3.6.3.-), encoded by A2500 and A2501 and A2499.
- CO [extracellular] <-> carbon monoxide [cytoplasm]. CO transport out via diffusion, no gene assigned.
- Fe2 [extracellular] <-> Fe2+ [cytoplasm]. iron (II) transport, no gene assigned.
- D-lactate [extracellular] <-> D-Lactate [cytoplasm]. D-lactate transport, no gene assigned.
- H+ [cytoplasm] + Succinate [cytoplasm] -> H+ [extracellular] + succinate [extracellular]. Succinate efflux via proton symport, no gene assigned.
- H+ [extracellular] + Uracil [extracellular] -> H+ [cytoplasm] + Uracil [cytoplasm]. Uracil transport in via proton symport, no gene assigned.
- H+ [extracellular] + Adenine [extracellular] -> H+ [cytoplasm] + Adenine [cytoplasm]. Adenine transport in via proton symport, no gene assigned.
- H+ [extracellular] + Adenosine [extracellular] -> H+ [cytoplasm] + Adenosine [cytoplasm]. Adenosine transport in via proton symport, no gene assigned.
- H+ [extracellular] + Uridine [extracellular] -> H+ [cytoplasm] + Uridine [cytoplasm]. Uridine transport in via proton symport, no gene assigned.
- H+ [cytoplasm] + Cytidine [cytoplasm] -> H+ [extracellular] + Cytidine [extracellular]. Cytidine transport out via proton symport, no gene assigned.
- H+ [extracellular] + L-Phenylalanine [extracellular] -> H+ [cytoplasm] + L-Phenylalanine [cytoplasm]. L-Phenylalanine transport in via proton symport, no gene assigned.
- H+ [cytoplasm] + L-Tryptophan [cytoplasm] <-> H+ [extracellular] + L-Tryptophan [extracellular]. L-Tryptophan transport in/out via proton symport, no gene assigned.
- H+ [cytoplasm] + Guanosine [cytoplasm] -> H+ [extracellular] + Guanosine [extracellular]. Guanosine transport out via proton symport, no gene assigned.
- L-Isoleucine [cytoplasm] -> L-Isoleucine [extracellular]. L-isoleucine transport out via diffusion, no gene assigned.
- L-Leucine [cytoplasm] -> L-Leucine [extracellular]. L-leucine transport out via diffusion, no gene assigned.
- L-Valine [cytoplasm] -> L-Valine [extracellular]. L-valine transport out via diffusion, no gene assigned.
- L-Proline [cytoplasm] -> L-Proline [extracellular]. L-proline transport out via diffusion, no gene assigned.
- Sodium [extracellular] + L-Glutamate [extracellular] -> Sodium [cytoplasm] + L-Glutamate [cytoplasm]. L-GLutamate transport in via sodium symport, encoded by A1186.
- H2O [cytoplasm] + ATP [cytoplasm] + Calcium [cytoplasm] -> H+ [cytoplasm] + Phosphate [cytoplasm] + ADP [cytoplasm] + Calcium [extracellular]. calcium efflux  via ABC system (EC 3.6.3.8), encoded by A0245.
- Calcium [extracellular] -> Calcium [cytoplasm]. Ca2 transport via ion channels, encoded by unknown gene.
- H+ [extracellular] + Calcium [cytoplasm] -> H+ [cytoplasm] + Calcium [extracellular]. calcium transport out via proton antiport, encoded by A0212.
- H2O [cytoplasm] + ATP [cytoplasm] + Co2+ [extracellular] -> H+ [cytoplasm] + Phosphate [cytoplasm] + ADP [cytoplasm] + Co2+ [cytoplasm]. Cobalt transport via ABC system, encoded by A0154.
- Co2+ [cytoplasm] <-> Co2+ [extracellular]. cobalt transport in/out via permease (no H+), encoded by A0273.
- L-alanine [extracellular] + H+ [extracellular] <-> L-Alanine [cytoplasm] + H+ [cytoplasm]. L-alanine transport in/out via proton symport, no gene assigned.
- L-Alanine [cytoplasm] -> L-alanine [extracellular]. L-alanine transport out via diffusion, no gene assigned.